One subsystem of P1_H11 (Mvgnu/glyclact), a genome-scale metabolic model of an organism or community that the file does not name: 16 reactions and 14 genes.
The model file names no subsystems; reactions are grouped by the subsystem or pathway that their identifiers have in BiGG, VMH, KEGG or MetaCyc, so a group may be only a fragment of its pathway.

1. Phosphoribosylpyrophosphate synthetase, EC 2.7.6.1
   ATP + Alpha-D-Ribose 5-phosphate <=> AMP + H+ + 5-Phospho-alpha-D-ribose 1-diphosphate  (cytosol)
   Genes: NHGGOKFI_02083
   MetaNetX MNXR103215

2. ATP phosphoribosyltransferase, EC 2.4.2.17
   ATP + 5-Phospho-alpha-D-ribose 1-diphosphate => Diphosphate + 1-(5-Phosphoribosyl)-ATP  (cytosol)
   Genes: NHGGOKFI_02438
   Rhea 18473, 18474; KEGG R01071; MetaNetX MNXR96132

3. Phosphoribosyl-ATP pyrophosphatase, EC 3.6.1.31
   H2O + 1-(5-Phosphoribosyl)-ATP => H+ + Diphosphate + 1-(5-Phosphoribosyl)-AMP  (cytosol)
   Genes: NHGGOKFI_02445
   Rhea 22828, 22829; KEGG R04035; MetaNetX MNXR103155

4. Phosphoribosyl-AMP cyclohydrolase, EC 3.5.4.19
   H2O + 1-(5-Phosphoribosyl)-AMP => 1-(5-Phosphoribosyl)-5-[(5-phosphoribosylamino)methylideneamino]imidazole-4-carboxamide  (cytosol)
   Genes: NHGGOKFI_02445
   Rhea 20049, 20050; KEGG R04037; MetaNetX MNXR103154

5. 1-(5-phosphoribosyl)-5-[(5-phosphoribosylamino)methylideneamino)imidazole-4-carboxamide isomerase, EC 5.3.1.16
   1-(5-Phosphoribosyl)-5-[(5-phosphoribosylamino)methylideneamino]imidazole-4-carboxamide <=> 5-[(5-phospho-1-deoxyribulos-1-ylamino)methylideneamino]-1-(5-phosphoribosyl)imidazole-4-carboxamide  (cytosol)
   Genes: NHGGOKFI_02443
   Rhea 15469, 15470; KEGG R04640; MetaNetX MNXR103169

6. Imidazole-glycerol-3-phosphate synthase, EC 2.4.2.-, 4.1.3.-
   L-Glutamine + 5-[(5-phospho-1-deoxyribulos-1-ylamino)methylideneamino]-1-(5-phosphoribosyl)imidazole-4-carboxamide => 5-Amino-1-(5-Phospho-D-ribosyl)imidazole-4-carboxamide + D-erythro-1-(Imidazol-4-yl)glycerol 3-phosphate + L-Glutamate + H+  (cytosol)
   Genes: NHGGOKFI_02444 or (NHGGOKFI_02442 and NHGGOKFI_02444)
   Rhea 24793, 24794; KEGG R04558; MetaNetX MNXR100811

7. Imidazoleglycerol-phosphate dehydratase, EC 4.2.1.19
   D-erythro-1-(Imidazol-4-yl)glycerol 3-phosphate => H2O + 3-(Imidazol-4-yl)-2-oxopropyl phosphate  (cytosol)
   Genes: NHGGOKFI_02441
   Rhea 11040, 11041; KEGG R03457; MetaNetX MNXR100813

8. Histidinol-phosphate transaminase, EC 2.6.1.9
   L-Glutamate + 3-(Imidazol-4-yl)-2-oxopropyl phosphate => 2-Oxoglutarate + L-Histidinol phosphate  (cytosol)
   Genes: NHGGOKFI_02440
   Rhea 23744, 23745; KEGG R03243; MetaNetX MNXR95852

9. Histidinol-phosphatase, EC 3.1.3.15
   H2O + L-Histidinol phosphate => L-Histidinol + Phosphate  (cytosol)
   Genes: NHGGOKFI_02441
   Rhea 14465, 14466; KEGG R03013; MetaNetX MNXR100642

10. Histidinol dehydrogenase, EC 1.1.1.23
   H2O + L-Histidinol + 2 Nicotinamide adenine dinucleotide => 3 H+ + L-Histidine + 2 Nicotinamide adenine dinucleotide - reduced  (cytosol)
   Genes: NHGGOKFI_02439
   Rhea 20641, 20642; KEGG R01158; MetaNetX MNXR100587

11. Histidase r, EC 4.3.1.3
   L-Histidine => Ammonium + Urocanate  (cytosol)
   Genes: NHGGOKFI_00953
   Rhea 21232, 21233; KEGG R01168; MetaNetX MNXR100639

12. Urocanase, EC 4.2.1.49
   H2O + Urocanate => 4-Imidazolone-5-propanoate  (cytosol)
   Genes: NHGGOKFI_00954
   Rhea 13101, 13102; KEGG R02914; MetaNetX MNXR105150

13. 4 Imidazolone 5 propanoate propionase
   4-Imidazolone-5-propanoate + H2O => N-Formimino-L-glutamate  (cytosol)
   Genes: NHGGOKFI_00957
   MetaNetX MNXR95027

14. N Formimino L glutamate formiminohydrolase
   H2O + N-Formimino-L-glutamate => Formamide + L-Glutamate  (cytosol)
   Genes: NHGGOKFI_00956
   MetaNetX MNXR101943

15. Imidazolonepropionase, EC 3.5.2.7
   4-Imidazolone-5-propanoate + H2O => N-Formimidoyl-L-glutamate  (cytosol)
   Genes: NHGGOKFI_00957 or NHGGOKFI_02903
   Rhea 23660, 23661; KEGG R02288; MetaNetX MNXR100896

16. Formimidoylglutamase, EC 3.5.3.8
   N-Formimidoyl-L-glutamate + H2O => Formamide + L-Glutamate  (cytosol)
   Genes: NHGGOKFI_00956
   Rhea 22492, 22493; KEGG R02285; MetaNetX MNXR99593

Genes: NHGGOKFI_00957, NHGGOKFI_02438, NHGGOKFI_00956, NHGGOKFI_00953, NHGGOKFI_02439, NHGGOKFI_02441, NHGGOKFI_02440, NHGGOKFI_02444, NHGGOKFI_02442, NHGGOKFI_02903, NHGGOKFI_02445, NHGGOKFI_02443, NHGGOKFI_02083, NHGGOKFI_00954

Subsystem: Histidine metabolism